Pentose and glucuronate interconversions in Escherichia coli O6:K15:H31 (strain 536 / UPEC)
Subsystem of Path2Models BMID000000141839, a genome-scale metabolic model of Escherichia coli O6:K15:H31 (strain 536 / UPEC). It holds 27 reactions and 44 genes.
The model assigns no subsystems; reactions are grouped by the KEGG pathway of their KEGG reaction, so a group may be only a fragment of its pathway. Arrows are two-way because the pipeline did not curate directions.

- D-xylulose 5-phosphate(2-) <=> D-ribulose 5-phosphate(2-) in the intracellular. D-Ribulose-5-phosphate 3-epimerase (EC 5.1.3.1), encoded by ECP_3471 or MetaCyc_GIY5_3501_MONOMER. KEGG R01529.
- H(+) + D-ribulose 5-phosphate(2-) + ADP <=> ATP + D-Ribulose in the intracellular. ATP:D-ribulose 5-phosphotransferase (EC 2.7.1.16, 2.7.1.47), encoded by ECP_0064. KEGG R01526.
- H(+) + 3-dehydro-L-gulonate 6-phosphate <=> L-xylulose 5-phosphate(2-) + CO(2) in the intracellular. 3-dehydro-L-gulonate-6-phosphate carboxy-lyase (EC 4.1.1.85), encoded by ECP_3686 or ECP_4441 or MetaCyc_GIY5_3715_MONOMER or MetaCyc_GIY5_4483_MONOMER. KEGG R07125.
- L-xylulose 5-phosphate(2-) <=> L-ribulose 5-phosphate(2-) in the intracellular. L-ribulose-5-phosphate 3-epimerase (EC 5.-.-.-, 5.1.3.1, 5.1.3.22), encoded by ECP_3687 or ECP_4442 or MetaCyc_GIY5_3716_MONOMER or MetaCyc_GIY5_4484_MONOMER. KEGG R03244.
- H(+) + ADP + L-ribulose 5-phosphate(2-) <=> L-Ribulose + ATP in the intracellular. ATP:L-ribulose 5-phosphotransferase (EC 2.7.1.16), encoded by ECP_0064. KEGG R02439.
- L-arabinopyranose <=> L-Ribulose in the intracellular. L-Arabinose aldose-ketose-isomerase (EC 5.3.1.4), encoded by ECP_0063. KEGG R01761.
- D-xylulose 5-phosphate(2-) <=> L-ribulose 5-phosphate(2-) in the intracellular. L-ribulose-5-phosphate 4-epimerase (EC 5.1.3.4), encoded by ECP_0062 or ECP_3688 or ECP_4443 or MetaCyc_GIY5_61_MONOMER or MetaCyc_GIY5_3717_MONOMER or MetaCyc_GIY5_4485_MONOMER. KEGG R05850.
- H(+) + L-xylulose 5-phosphate(2-) + ADP <=> ATP + L-Xylulose in the intracellular. ATP:L-xylulose 5-phosphotransferase (EC 2.7.1.53), encoded by ECP_3685. KEGG R01901.
- ATP + L-Xylulose <=> ADP + L-Xylulose 1-phosphate in the intracellular. ATP:L-xylulose 1-phosphotransferase (EC 2.7.1.5), encoded by ECP_4114. KEGG R01902.
- H(+) + glycolaldehyde + glycerone phosphate <=> L-Xylulose 1-phosphate in the intracellular. L-xylulose 1-phosphate glycolaldehyde-lyase (glycerone-phosphate-forming) (EC 4.1.2.19), encoded by ECP_4112. KEGG R01785.
- H(+) + 3-dehydro-L-gulonate 6-phosphate + ADP <=> ATP + 3-dehydro-L-gulonate in the intracellular. ATP:3-dehydro-L-gulonate 6-phosphotransferase (EC 2.7.1.53), encoded by ECP_3685. KEGG R07127.
- H(+) + NADH(2-) + 2,3-diketogulonate <=> 3-dehydro-L-gulonate + NAD(+) in the intracellular. 3-Dehydro-L-gulonate:NAD+ 2-oxidoreductase (EC 1.1.1.130), encoded by ECP_3679. KEGG R02637.
- H(+) + NADPH + 2,3-diketogulonate <=> NADP(+) + 3-dehydro-L-gulonate in the intracellular. 3-Dehydro-L-gulonate:NADP+ 2-oxidoreductase (EC 1.1.1.130), encoded by ECP_3679 or MetaCyc_GIY5_3708_MONOMER. KEGG R02639.
- H2O + UDP-D-glucose(2-) + 2 NAD(+) <=> 3 H(+) + 2 NADH(2-) + UDP-alpha-D-glucuronate(3-) in the intracellular. UDP-glucose:NAD+ 6-oxidoreductase (EC 1.1.1.22), encoded by ECP_2071 or MetaCyc_GIY5_2083_MONOMER. KEGG R00286.
- H(+) + NADH(2-) + D-fructuronate <=> D-mannonate + NAD(+) in the intracellular. D-Mannonate:NAD+ 5-oxidoreductase (EC 1.1.1.57), encoded by ECP_4659. KEGG R02454.
- H2O + 2-dehydro-3-deoxy-D-gluconate <=> D-mannonate in the intracellular. D-mannonate hydro-lyase (EC 4.2.1.8), encoded by ECP_4658 or MetaCyc_GIY5_4699_MONOMER. KEGG R05606.
- H(+) + NADH(2-) + D-Tagaturonate <=> D-altronate + NAD(+) in the intracellular. D-Altronate:NAD+ 3-oxidoreductase (EC 1.1.1.57, 1.1.1.58), encoded by ECP_1505. KEGG R02555.
- H2O + 2-dehydro-3-deoxy-D-gluconate <=> D-altronate in the intracellular. D-altronate hydro-lyase (2-dehydro-3-deoxy-D-gluconate-forming) (EC 4.2.1.7), encoded by ECP_3182 or MetaCyc_GIY5_3204_MONOMER. KEGG R01540.
- H(+) + NADH(2-) + 3-deoxy-D-glycero-hexo-2,5-diulosonate <=> 2-dehydro-3-deoxy-D-gluconate + NAD(+) in the intracellular. 2-Dehydro-3-deoxy-D-gluconate:NAD+ 5-oxidoreductase (EC 1.1.1.125, 1.1.1.127), encoded by ECP_2855 or MetaCyc_GIY5_2876_MONOMER. KEGG R01542.
- acceptor beta-D-glucuronoside + H2O <=> D-glucopyranuronate + a primary alcohol in the intracellular. beta-D-glucuronoside glucuronosohydrolase (EC 3.2.1.31), encoded by ECP_1561. KEGG R01478.
- D-glucopyranuronate <=> D-fructuronate in the intracellular. D-glucuronate aldose-ketose-isomerase (EC 5.3.1.12), encoded by ECP_3183. KEGG R01482.
- H(+) + D-xylulose 5-phosphate(2-) + ADP <=> ATP + D-Xylulose in the intracellular. ATP:D-xylulose 5-phosphotransferase (EC 2.7.1.17), encoded by ECP_3667. KEGG R01639.
- D-xylose <=> D-Xylulose in the intracellular. D-xylose aldose-ketose-isomerase (EC 5.3.1.5), encoded by ECP_3668. KEGG R01432.
- H(+) + diphosphate(3-) + UDP-D-glucose(2-) <=> H(+) + UTP (3-) + alpha-D-glucose 1-phosphate(2-) in the intracellular. UTP:alpha-D-glucose-1-phosphate uridylyltransferase (EC 2.7.7.9), encoded by ECP_1283 or ECP_2082 or MetaCyc_GIY5_1292_MONOMER or MetaCyc_GIY5_2094_MONOMER. KEGG R00289.
- D-Tagaturonate <=> alpha-D-galacturonate in the intracellular. D-Galacturonate aldose-ketose-isomerase (EC 5.3.1.12), encoded by ECP_3183. KEGG R01983.
- H2O + a pectin <=> methanol + Pectate in the intracellular. Pectin pectylhydrolase (EC 3.1.1.11), encoded by ECP_0785. KEGG R02362, R06250.
- 5-dehydro-4-deoxy-D-glucuronate <=> 3-deoxy-D-glycero-hexo-2,5-diulosonate in the intracellular. 5-Dehydro-4-deoxy-D-glucuronate ketol-isomerase (EC 5.3.1.17), encoded by ECP_2856 or MetaCyc_GIY5_2877_MONOMER. KEGG R04383.

Genes: ECP_3471, MetaCyc_GIY5_3501_MONOMER, ECP_3686, ECP_4441, MetaCyc_GIY5_3715_MONOMER, MetaCyc_GIY5_4483_MONOMER, ECP_3685, ECP_1561, ECP_0063, ECP_0064, ECP_0062, ECP_3688, ECP_4443, MetaCyc_GIY5_61_MONOMER, MetaCyc_GIY5_3717_MONOMER, MetaCyc_GIY5_4485_MONOMER, ECP_3687, ECP_4442, MetaCyc_GIY5_3716_MONOMER, MetaCyc_GIY5_4484_MONOMER, ECP_3667, ECP_3668, ECP_1283, ECP_2082, MetaCyc_GIY5_1292_MONOMER, MetaCyc_GIY5_2094_MONOMER, ECP_2071, MetaCyc_GIY5_2083_MONOMER, ECP_3183, ECP_4659, ECP_4658, MetaCyc_GIY5_4699_MONOMER, ECP_3182, MetaCyc_GIY5_3204_MONOMER, ECP_1505, ECP_3679, MetaCyc_GIY5_3708_MONOMER, ECP_0785, ECP_2856, MetaCyc_GIY5_2877_MONOMER, ECP_2855, MetaCyc_GIY5_2876_MONOMER, ECP_4114, ECP_4112